Path2Models BMID000000141819: Tyrosine metabolism
Organism: Clostridium botulinum (strain Kyoto / Type A2)
13 reactions and 11 genes.
The model assigns no subsystems; reactions are grouped by the KEGG pathway of their KEGG reaction, so a group may be only a fragment of its pathway. Arrows are two-way because the pipeline did not curate directions.

1. L-Normetanephrine:oxygen oxidoreductase (deaminating) (copper-containing) (MNXR55694_i), EC 1.4.3.4
   H2O + dioxygen + L-Normetanephrine <-> NH4(+) + 3-methoxy-4-hydroxyphenylglycolaldehyde + hydrogen peroxide  (intracellular)
   Genes: CLM_1349 or MetaCyc_GCO3_1303_MONOMER

2. L-Metanephrine:oxygen oxidoreductase (deaminating) (flavin-containing) (MNXR56292_i), EC 1.4.3.4
   H(+) + H2O + dioxygen + Metanephrine <-> H(+) + 3-methoxy-4-hydroxyphenylglycolaldehyde + hydrogen peroxide + methylammonium  (intracellular)
   Genes: CLM_1349 or MetaCyc_GCO3_1303_MONOMER

3. 4-[(1R)-1-Hydroxy-2-(methylamino)ethyl]-1,2-benzenediol:oxygen oxidoreductase(deaminating)(flavin-containing) (MNXR54917_i), EC 1.4.3.4
   H2O + R-adrenaline + dioxygen <-> 3,4-dihydroxymandelaldehyde + hydrogen peroxide + methylammonium  (intracellular)
   Genes: CLM_1349 or MetaCyc_GCO3_1303_MONOMER

4. 4-[(1R)-2-Amino-1-hydroxyethyl]-1,2-benzenediol:oxygen oxidoreductase(deaminating)(flavin-containing) (MNXR54918_i), EC 1.4.3.4
   H(+) + H2O + dioxygen + noradrenaline <-> H(+) + NH4(+) + 3,4-dihydroxymandelaldehyde + hydrogen peroxide  (intracellular)
   Genes: CLM_1349 or MetaCyc_GCO3_1303_MONOMER

5. 3,4-dihydroxyphenylethyleneglycol:NAD+ oxidoreductase (MNXR111_i), EC 1.1.1.1
   3,4-dihydroxyphenylethyleneglycol + NAD(+) <-> H(+) + NADH(2-) + 3,4-dihydroxymandelaldehyde  (intracellular)
   Genes: CLM_0413 or MetaCyc_GCO3_394_MONOMER or MetaCyc_GCO3_1546_MONOMER or MetaCyc_GCO3_2261_MONOMER

6. 4-Hydroxyphenylethanol:NAD+ oxidoreductase (MNXR15629_i), EC 1.1.1.1, 1.1.1.90
   H(+) + NADH(2-) + (4-hydroxyphenyl)acetaldehyde <-> 2-(4-hydroxyphenyl)ethanol + NAD(+)  (intracellular)
   Genes: MetaCyc_GCO3_394_MONOMER or MetaCyc_GCO3_1546_MONOMER or MetaCyc_GCO3_2261_MONOMER

7. 4-(2-Aminoethyl)-1,2-benzenediol:oxygen oxidoreductase(deaminating)(flavin-containing) (MNXR222_i), EC 1.4.3.21, 1.4.3.4, 1.4.3.6, 1.4.9.2
   H2O + dopamine + dioxygen <-> 3,4-dihydroxyphenylacetaldehyde + NH4(+) + hydrogen peroxide  (intracellular)
   Genes: CLM_1349 or MetaCyc_GCO3_1303_MONOMER

8. 3-Methoxytyramine:oxygen oxidoreductase (deaminating) (copper-containing) (MNXR179_i), EC 1.4.3.4
   H2O + 3-methoxytyramine + dioxygen <-> NH4(+) + hydrogen peroxide + (4-hydroxy-3-methoxyphenyl)acetaldehyde  (intracellular)
   Genes: CLM_1349

9. Tyramine:oxygen oxidoreductase(deaminating)(flavin-containing) (MNXR5174_i), EC 1.4.3.21, 1.4.3.22, 1.4.3.4, 1.4.3.6, 1.4.9.2
   H2O + dioxygen + tyramine <-> NH4(+) + hydrogen peroxide + (4-hydroxyphenyl)acetaldehyde  (intracellular)
   Genes: CLM_1349

10. L-Tyrosine:oxygen oxidoreductase (deaminating) (MNXR14134_i), EC 1.4.3.2
   H(+) + H2O + dioxygen + L-tyrosine zwitterion <-> H(+) + NH4(+) + 3-(4-hydroxyphenyl)pyruvate + hydrogen peroxide  (intracellular)
   Genes: CLM_1169 or CLM_1812 or CLM_1961 or CLM_2691

11. L-tyrosine:2-oxoglutarate aminotransferase (MNXR32524_i), EC 2.6.1.1, 2.6.1.5, 2.6.1.57, 2.6.1.9
   2-oxoglutarate + L-tyrosine zwitterion <-> 3-(4-hydroxyphenyl)pyruvate + L-glutamate  (intracellular)
   Genes: CLM_1169 or CLM_1961 or CLM_2691 or CLM_1812

12. L-tyrosine:pyruvate aminotransferase (MNXR18726_i), EC 2.6.1.58
   pyruvate + L-tyrosine zwitterion <-> 3-(4-hydroxyphenyl)pyruvate + L-alanine zwitterion  (intracellular)
   Genes: CLM_1169 or CLM_1812 or CLM_1961 or CLM_2691

13. R03943 (MNXR41372_i), EC 2.1.1.-
   H(+) + S-adenosyl-L-homocysteine + Hordenine <-> S-adenosyl-L-methionine + N-methyltyraminium  (intracellular)
   Genes: CLM_3255

Genes: CLM_1349, MetaCyc_GCO3_1303_MONOMER, CLM_0413, MetaCyc_GCO3_394_MONOMER, MetaCyc_GCO3_1546_MONOMER, MetaCyc_GCO3_2261_MONOMER, CLM_1169, CLM_1961, CLM_2691, CLM_1812, CLM_3255